A KEGG organism pathway
Organism: Scytonema sp. HK-05 (Prokaryotes > Bacteria > Cyanobacteriota > Scytonema)
Projected from a reference pathway through KEGG orthologs, so not all of it need apply to this organism.

Reaction sequence 1:
1) Nitrate => Nitrite. Nitrite + H2O + 2 Oxidized ferredoxin <=> Nitrate + 2 Reduced ferredoxin (R00791, EC 1.7.7.2). Catalysed by ferredoxin-nitrate reductase: SAMD_29010.
2) Nitrite => Ammonia. Ammonia + 2 H2O + 6 Oxidized ferredoxin <=> Nitrite + 6 Reduced ferredoxin + 6 H+ (R00790, EC 1.7.7.1). Catalysed by ferredoxin-nitrite reductase: nirA (SAMD_29030), SAMD_61520.

Further reactions:
  Nitrogen => Ammonia. 16 ATP + Nitrogen + 8 Reduced ferredoxin + 8 H+ + 16 H2O <=> 16 Orthophosphate + 16 ADP + 8 Oxidized ferredoxin + 2 Ammonia + Hydrogen (R05185, EC 1.18.6.1). Catalysed by nitrogenase molybdenum-iron protein alpha chain: SAMD_18560; nitrogenase iron protein NifH: SAMD_18570, SAMD_19170; nitrogenase molybdenum-iron protein beta chain: SAMD_18320.

The pathway described above: Nitrogen cycle - Scytonema sp. HK-05
KEGG pathway scyt01310
Class: Pathway map

Modules complete in this genome:
  Assimilatory nitrate reduction, nitrate => ammonia (M00531)
  Nitrogen fixation, nitrogen => ammonia (M00175)
